Alternate Carbon and Nitrogen source, Dipeptide Metabolism in an organism or community that the file does not name
Subsystem of GCF_019125695.1 (pascalaldo/bigg_models_data), a genome-scale metabolic model of an organism or community that the file does not name. It holds 5 reactions and 1 gene.
The model file names no subsystems; reactions are grouped by the subsystem or pathway that their identifiers have in BiGG, VMH, KEGG or MetaCyc, so a group may be only a fragment of its pathway.

1. Beta Alaninamide amidohydrolase (BALAMDAH)
   Beta Alaninamide + H2O → Beta-Alanine + Ammonium  (cytosol)
   Genes: CLOINNGCF_019125695_11480

2. Beta alanine L alanine dipeptidase (DALAALAD)
   Beta alanylL alanine + H2O → D-Alanine + L-Alanine  (cytosol)
   Genes: CLOINNGCF_019125695_11480

3. Beta alanine beta alanine dipeptidase (DALADALAD)
   Beta alanyl beta alanine + H2O → 2 D-Alanine  (cytosol)
   Genes: CLOINNGCF_019125695_11480

4. Beta alanine L glycine dipeptidase (DALAGLYD)
   Beta alanylL glycine + H2O → D-Alanine + Glycine  (cytosol)
   Genes: CLOINNGCF_019125695_11480

5. Beta alanine L leucine dipeptidase (DALALEUD)
   Beta alanylL leucine + H2O → D-Alanine + L-Leucine  (cytosol)
   Genes: CLOINNGCF_019125695_11480